Organism: Escherichia coli
Category: Metabolic

Description:
Phospholipids are membrane components in E. coli. The major phospholipids of E. coli are phosphatidylethanolamine, phosphatidylglycerol and cardiolipin. All phospholipids contain sn-glycerol-3-phosphate esterified with fatty acids at the sn-1 and sn-2 positions. The reaction starts from a glycerone phosphate (dihydroxyacetone phosphate) produced in glycolysis. The glycerone phosphate is transformed to a sn-glycerol 3-phosphate (glycerol 3 phosphate) by NADPH driven glycerol-3-phosphate dehydrogenase. Sn-glycerol 3-phosphate is transformed to a 1-acyl-sn-glycerol 3-phosphate(1-oleyl-2-lyso-phosphatidate , 1-palmitoylglycerol 3-phosphate , 1-stearoyl-sn-glycerol 3-phosphate). This can be achieve by a sn-glycerol-3-phosphate 1-0-acyltransferase that interacts either with a long-chain acyl-CoA or with an acyl-[acp]. The 1-acyl-sn-glycerol 3-phosphate is transformed into a 1,2-diacyl-sn-glycerol 3-phosphate through a 1-acylglycerol-3-phosphate O-acyltransferase. This compound is then converted into a CPD-diacylglycerol through a CTP (phosphatidate cytididyltransferase. CPD-diacylglycerol can be transformed either to a L-1-phosphatidylserine or a L-1-phosphatidylglycerol-phosphate through a phosphatidylserine synthase or a phosphatidylglycerophosphate synthase respectively. The L-1-phosphatidylserine transforms into L-1-phosphatidylethanolamine through a phosphatidylserine decarboxylase, o the other hand L-1-phosphatidylglycerol-phosphate gets transformed into a L-1-phosphatidyl-glycerol through a phosphatidylglycerophosphatase. These 2 products combines produce a cardiolipin and a ethanolamine. The L-1 phosphatidyl-glycerol can also interact with cardiolipin synthase resulting in a glycerol and a cardiolipin.

References:
PMID 26443744

Pathway: Phospholipid Biosynthesis CL(10:0/16:0/20:0/22:1(11Z)) (PW756852)